CR_GAPFILLED (AmDeep/Metabolic-Modelling-Project): genome-scale metabolic model of an organism or community that the file does not name
File CR_GAPFILLED.xml in the GitHub repository AmDeep/Metabolic-Modelling-Project.

The model has 1085 reactions, 1137 metabolites and 126 genes. Metabolites by compartment: d0 347, cytosol 323, m0 168, compartment x0 118, r0 62, n0 54, v0 24, extracellular space 15, g0 13, compartment w0 12, j0 1.
The model file names no subsystems; reactions are grouped by the subsystem or pathway that their identifiers have in BiGG, VMH, KEGG or MetaCyc, so a group may be only a fragment of its pathway.

Subsystems (reactions, genes):
- Transport, Outer Membrane Porin: 91, 0
- Transport: 67, 0
- Pyrimidine metabolism: 59, 8
- Purine metabolism: 46, 4
- Glycolysis / Gluconeogenesis: 43, 16
- Reactions with no subsystem: 33, 8
- Transport, Mitochondrial: 33, 0
- Phenylpropanoid biosynthesis: 32, 0
- Terpenoid backbone biosynthesis: 27, 7
- Fatty acid biosynthesis: 25, 0
- Transport, extracellular: 25, 0
- Glycine, serine and threonine metabolism: 24, 7
- Arginine and proline metabolism: 23, 9
- Alanine, aspartate and glutamate metabolism: 21, 8
- Ubiquinone and other terpenoid-quinone biosynthesis: 21, 8
- Nicotinate and nicotinamide metabolism: 20, 2
- Cysteine and methionine metabolism: 19, 4
- Phenylalanine, tyrosine and tryptophan biosynthesis: 19, 6
- Pentose phosphate pathway: 17, 6
- Exchange and demand reactions: 17, 0
- Citrate cycle (TCA cycle): 16, 4
- Glyoxylate and dicarboxylate metabolism: 15, 3
- Riboflavin metabolism: 15, 4
- Vitamin B6 metabolism: 14, 1
- One carbon pool by folate: 14, 1
- Folate biosynthesis: 14, 1
- Transport, Peroxisomal: 14, 0
- superpathway of fatty acid biosynthesis II (plant): 12, 0
- Thiamine metabolism: 11, 2
- Starch and sucrose metabolism: 10, 1
- Histidine metabolism: 10, 2
- Transport, Nuclear: 10, 0
- Pantothenate and CoA biosynthesis: 9, 2
- long-chain fatty acid activation: 9, 0
- Valine, leucine and isoleucine degradation: 9, 1
- Valine, leucine and isoleucine biosynthesis: 8, 0
- Carbon fixation in photosynthetic organisms: 7, 2
- Glutathione metabolism: 7, 2
- Phenylalanine metabolism: 7, 5
- suberin monomers biosynthesis: 6, 0
- C4 photosynthetic carbon assimilation cycle, NADP-ME type: 6, 0
- Cutin, suberine and wax biosynthesis: 6, 0
- fatty acid elongation -- saturated: 6, 0
- (aminomethyl)phosphonate degradation: 5, 2
- Pyruvate metabolism: 5, 2
- Lysine biosynthesis: 5, 2
- Transport of unknown mechanism: 5, 0
- oleate biosynthesis I (plants): 5, 0
- oxygenic photosynthesis: 5, 0
- Pentose and glucuronate interconversions: 4, 2
- Sulfur metabolism: 4, 1
- Flavonoid biosynthesis: 4, 0
- C4 photosynthetic carbon assimilation cycle, NAD-ME type: 4, 0
- ubiquinol-9 biosynthesis (prokaryotic): 4, 0
- superpathway of branched chain amino acid biosynthesis: 4, 0
- NAD/NADH phosphorylation and dephosphorylation: 3, 0
- Nitrogen metabolism: 3, 1
- pyruvate fermentation to acetate and lactate I: 3, 0
- Cyanoamino acid metabolism: 3, 0
- Biotin metabolism: 3, 0
- Teichoic acid biosynthesis: 3, 1
- ophiobolin F biosynthesis: 3, 1
- octane oxidation: 3, 0
- fatty acid salvage: 3, 0
- heterolactic fermentation: 3, 1
- phytyl diphosphate biosynthesis: 3, 0
- cis-vaccenate biosynthesis: 3, 0
- L-methionine biosynthesis I: 3, 0
- ubiquinol-9 biosynthesis (eukaryotic): 3, 0
- chlorophyll a biosynthesis II: 3, 0
- monolignol glucosides biosynthesis: 3, 0
- gamma-linolenate biosynthesis II (animals): 3, 0
- thioredoxin pathway: 3, 0
- C4 photosynthetic carbon assimilation cycle, PEPCK type: 3, 0
- itaconate biosynthesis I: 3, 0
- Fatty Acid Degradation: 2, 0
- Glycerophospholipid metabolism: 2, 0
- L-valine degradation I: 2, 0
- Amino sugar and nucleotide sugar metabolism: 2, 0
- L-leucine degradation I: 2, 0
- Galactose metabolism: 2, 2
- Ascorbate and aldarate metabolism: 2, 0
- Fructose and mannose metabolism: 2, 0
- biotin biosynthesis I: 2, 2
- L-isoleucine degradation I: 2, 0
- superpathway of purine nucleotides de novo biosynthesis II: 2, 0
- pyrimidine deoxyribonucleotides de novo biosynthesis III: 2, 0
- L-methionine biosynthesis II (plants): 2, 0
- superpathway of ammonia assimilation (plants): 2, 1
- pyridoxal 5'-phosphate biosynthesis II: 2, 0
- phylloquinol biosynthesis: 2, 0
- cutin biosynthesis: 2, 0
- thiazole biosynthesis III (eukaryotes): 2, 0
- assimilatory sulfate reduction II: 2, 0
- ribose phosphorylation: 2, 0
- sucrose degradation II (sucrose synthase): 2, 0
- pyruvate fermentation to ethanol II: 1, 0
- superpathway of chorismate metabolism: 1, 0
- S-methyl-L-methionine cycle: 1, 0
- Fatty acid elongation: 1, 0
- N-glucosylnicotinate metabolism: 1, 0
- Synthesis and degradation of ketone bodies: 1, 0
- Tyrosine metabolism: 1, 0
- L-lysine biosynthesis I: 1, 0
- beta-Alanine metabolism: 1, 0
- superpathway of cytosolic glycolysis (plants), pyruvate dehydrogenase and TCA cycle: 1, 0
- ATP biosynthesis: 1, 0
- Inorganic Ion Transport and Metabolism: 1, 0
- superpathway of histidine, purine, and pyrimidine biosynthesis: 1, 0
- sporopollenin precursors biosynthesis: 1, 0
- Biosynthesis of unsaturated fatty acids: 1, 0
- glycerol-3-phosphate to cytochrome bo oxidase electron transfer: 1, 2
- L-methionine salvage from L-homocysteine: 1, 0
- Transport, periplasmatic: 1, 0
- Transport, Outer Membrane: 1, 0
- aerobic respiration I (cytochrome c): 1, 0
- nitrate reduction II (assimilatory): 1, 0
- mannitol degradation II: 1, 1
- mixed acid fermentation: 1, 0
- NADH repair: 1, 0
- NADPH repair (prokaryotes): 1, 0
- plastoquinol-9 biosynthesis I: 1, 0
- UDP-beta-L-arabinose biosynthesis II (from beta-L-arabinose): 1, 0
- luteolin biosynthesis: 1, 0
- pyridine nucleotide cycling (plants): 1, 0
- molybdenum cofactor biosynthesis: 1, 0
- methylerythritol phosphate pathway II: 1, 1
- 5'-deoxyadenosine degradation I: 1, 0

Biomass reaction Plant Leaf (Core) auto biomass: 0.0001 2,3-dimethoxy-5-methyl-6-[(2E,6E,10E,14E,18E,22E,26E,30E)-3,7,11,15,19,23,27,31,35-nonamethylhexatriaconta-2,6,10,14,18,22,26,30,34-nonaen-1-yl]benzene-1,4-diol [cytosol] + 0.0001 5-10-Methylenetetrahydrofolate [cytosol] + 0.086 cis-Aconitate [cytosol] + 0.049 L-Tyrosine [cytosol] + 0.0001 FAD [cytosol] + 0.000543 S-Adenosyl-L-methionine [cytosol] + 0.00013 NADP [cytosol] + 0.11 L-Arginine [cytosol] + 0.000136 CoA [cytosol] + 0.096 L-Proline [cytosol] + 0.13 Glycerol-3-phosphate [cytosol] + 0.029 L-Cysteine [cytosol] + 0.329 Palmitate [cytosol] + 0.076 Ferulate [cytosol] + 0.098 L-Aspartate [cytosol] + 0.0003 NAD [cytosol] + 0.011 ocdca [cytosol] + 0.127 L-Valine [cytosol] + 30 H2O [cytosol] + 0.766 UDP-xylose [cytosol] + 0.0001 10-Formyltetrahydrofolate [cytosol] + 0.03 TTP [cytosol] + 0.027 UTP [cytosol] + 30.027 ATP [cytosol] + 0.0001 NADPH [cytosol] + 0.026 dGTP [cytosol] + 0.039 L-Lactate [cytosol] + 0.096 L-Threonine [cytosol] + 0.0001 BIOT [cytosol] + 0.000155 Plastoquinol-9 [cytosol] + 0.026 CTP [cytosol] + 0.071 L-Glutamine [cytosol] + 0.03 dATP [cytosol] + 0.00015 NADH [cytosol] + 0.038 L-Histidine [cytosol] + 0.13 L-Glutamate [cytosol] + 0.015 Oleate [cytosol] + 0.083 L-Isoleucine [cytosol] + 0.0001 5-10-Methenyltetrahydrofolate [cytosol] + 0.0001 Pyridoxal phosphate [cytosol] + 0.096 L-Lysine [cytosol] + 0.0001 Tetrahydrofolate [cytosol] + 0.037 L-Malate [cytosol] + 0.0001 FMN [cytosol] + 0.0001 5-Formyltetrahydrofolate [cytosol] + 0.024 L-Tryptophan [cytosol] + 0.049 L-Methionine [cytosol] + 0.0377 beta-D-Ribofuranose [cytosol] + 0.55 4-Coumarate [cytosol] + 0.001 Phosphopantetheine [cytosol] + 0.0757 Oxaloacetate [cytosol] + 0.056 L-Asparagine [cytosol] + 1.59 ALPHA-D-GLUCOSE [cytosol] + 0.000975 Phytonadiol [d0] + 0.074 L-Phenylalanine [cytosol] + 0.161 L-Alanine [cytosol] + 0.0001 5-Methyltetrahydrofolate [cytosol] + 0.026 dCTP [cytosol] + 0.2271 FRUCTOSE [cytosol] + 0.026 GTP [cytosol] + 0.1 L-Serine [cytosol] + 0.172 L-Leucine [cytosol] + 0.013 Citrate [cytosol] + 0.15 Glycine [cytosol] + 0.307 K+ [cytosol] + 0.0001 TPP [cytosol] + 0.21 Cl- [cytosol] => 0.766 UDP [cytosol] + Biomass [cytosol] + 30 Phosphate [cytosol] + 0.218 PPi [cytosol] + 30 ADP [cytosol] + 30 H+ [cytosol]

Biomass reaction Plant Leaf auto biomass: 0.098 L-Aspartate [cytosol] + 0.0003 NAD [cytosol] + 0.011 ocdca [cytosol] + 0.127 L-Valine [cytosol] + 30 H2O [cytosol] + 0.766 UDP-xylose [cytosol] + 0.0001 10-Formyltetrahydrofolate [cytosol] + 0.027 UTP [cytosol] + 0.03 TTP [cytosol] + 30.027 ATP [cytosol] + 0.0001 NADPH [cytosol] + 0.0026 beta-Carotene [cytosol] + 0.026 dGTP [cytosol] + 0.039 L-Lactate [cytosol] + 0.096 L-Threonine [cytosol] + 0.0001 BIOT [cytosol] + 0.026 CTP [cytosol] + 0.000155 Plastoquinol-9 [cytosol] + 0.071 L-Glutamine [cytosol] + 0.03 dATP [cytosol] + 0.0001 2,3-dimethoxy-5-methyl-6-[(2E,6E,10E,14E,18E,22E,26E,30E)-3,7,11,15,19,23,27,31,35-nonamethylhexatriaconta-2,6,10,14,18,22,26,30,34-nonaen-1-yl]benzene-1,4-diol [cytosol] + 0.0001 5-10-Methylenetetrahydrofolate [cytosol] + 0.086 cis-Aconitate [cytosol] + 0.0001 FAD [cytosol] + 0.049 L-Tyrosine [cytosol] + 0.000543 S-Adenosyl-L-methionine [cytosol] + 0.0066 L-Ascorbate [cytosol] + 0.00013 NADP [cytosol] + 0.11 L-Arginine [cytosol] + 0.000136 CoA [cytosol] + 0.096 L-Proline [cytosol] + 0.13 Glycerol-3-phosphate [cytosol] + 0.029 L-Cysteine [cytosol] + 0.329 Palmitate [cytosol] + 0.076 Ferulate [cytosol] + 0.00033 Vitamin E [cytosol] + 0.001 Phosphopantetheine [cytosol] + 0.0757 Oxaloacetate [cytosol] + 1.59 ALPHA-D-GLUCOSE [cytosol] + 0.056 L-Asparagine [cytosol] + 0.074 L-Phenylalanine [cytosol] + 0.000975 Phytonadiol [d0] + 0.161 L-Alanine [cytosol] + 0.0001 5-Methyltetrahydrofolate [cytosol] + 0.026 dCTP [cytosol] + 0.2271 FRUCTOSE [cytosol] + 0.026 GTP [cytosol] + 0.172 L-Leucine [cytosol] + 0.1 L-Serine [cytosol] + 0.013 Citrate [cytosol] + 0.15 Glycine [cytosol] + 0.307 K+ [cytosol] + 0.0001 TPP [cytosol] + 0.21 Cl- [cytosol] + 0.00015 NADH [cytosol] + 0.038 L-Histidine [cytosol] + 0.13 L-Glutamate [cytosol] + 0.015 Oleate [cytosol] + 0.083 L-Isoleucine [cytosol] + 0.0001 5-10-Methenyltetrahydrofolate [cytosol] + 0.0001 Pyridoxal phosphate [cytosol] + 0.096 L-Lysine [cytosol] + 0.0001 Tetrahydrofolate [cytosol] + 0.037 L-Malate [cytosol] + 0.0001 FMN [cytosol] + 0.0001 5-Formyltetrahydrofolate [cytosol] + 0.049 L-Methionine [cytosol] + 0.024 L-Tryptophan [cytosol] + 0.0377 beta-D-Ribofuranose [cytosol] + 0.55 4-Coumarate [cytosol] => Biomass [cytosol] + 30 Phosphate [cytosol] + 0.218 PPi [cytosol] + 30 ADP [cytosol] + 30 H+ [cytosol] + 0.766 UDP [cytosol]